glycine betaine degradation II (mammalian) in an organism or community that the file does not name
Subsystem of Mada106 (Talon-Jost/SynCom), a genome-scale metabolic model of an organism or community that the file does not name. It holds 3 reactions and 2 genes.

reaction | equation | compartment | EC | gene rule | PMID
Trimethylaminoacetate:L-homosysteine S-methyltransferase | Homocysteine + BET => L-Methionine + Dimethylglycine | cytosol | 2.1.1.5 | gnl_DSMZ_unitig_0_quiver_consensus_1622452_1623441 | -
5,10-Methylenetetrahydrofolate:glycine hydroxymethyltransferase | H2O + Glycine + 5-10-Methylenetetrahydrofolate <=> L-Serine + Tetrahydrofolate | cytosol | 2.1.2.1 | gnl_DSMZ_unitig_0_quiver_consensus_829694_830938 | -
5,10-methylenetetrahydromethanopterin:glycine hydroxymethyltransferase | L-Serine + H4MPT => H2O + Glycine + 5,10-Methylenetetrahydromethanopterin | cytosol | 2.1.2.1 | gnl_DSMZ_unitig_0_quiver_consensus_829694_830938 | -